1496.6005.PATRIC.KEGGprot.bhi (csbl/cdifficile_diet_interactions): Lipoic acid metabolism
Organism: an organism or community that the file does not name
3 reactions and 4 genes.
The model file names no subsystems; reactions are grouped by the subsystem or pathway that their identifiers have in BiGG, VMH, KEGG or MetaCyc, so a group may be only a fragment of its pathway.
Gene identifiers with a prefix, such as bdo:EL88_08185, appear to be sequence matches in KEGG and can belong to other species.

1. octanoyl-[acp]:protein N6-octanoyltransferase (rxn07580_c), EC 2.3.1.181
   Apoprotein + Octanoyl-ACP ⇌ Protein N6-(octanoyl)lysine + H+ + ACP  (cytosol)
   Genes: bdo:EL88_08185

2. ATP:lipoate adenylyltransferase (rxn15699_c), EC 2.7.7.63
   ATP + (R)-Lipoic acid → PPi + Lipoyl-AMP  (cytosol)
   Genes: cdc:CD196_0047 or cdc:CD196_1577 or cdf:CD630_07330

3. rxn07585 (rxn07585_c), EC 2.7.7.63
   Lipoyl-AMP + Apoprotein ⇌ Protein N6-(lipoyl)lysine + AMP + 2 H+  (cytosol)
   Genes: cdc:CD196_0047 or cdc:CD196_1577 or cdf:CD630_07330